SRR9220478.asm1 (Gibbons-Lab/2021_microbiome_course_data): Transport, Inner Membrane (part 2 of 2)
Organism: an organism or community that the file does not name
173 reactions and 122 genes.
The model file names no subsystems; reactions are grouped by the subsystem or pathway that their identifiers have in BiGG, VMH, KEGG or MetaCyc, so a group may be only a fragment of its pathway.

reaction | equation | compartment | EC | gene rule | PMID
PA161abcpp: Phosphatidate transport via ABC system (n-C16:1, periplasm) | ATP [cytosol] + H2O [cytosol] + 1,2-dihexadec-9-enoyl-sn-glycerol 3-phosphate [cytosol] -> ADP [cytosol] + H+ [cytosol] + 1,2-dihexadec-9-enoyl-sn-glycerol 3-phosphate [periplasm] + Phosphate [cytosol] | several | - | k141_36_67 or k141_37_152 | -
PA180abcpp: Phosphatidate transport via ABC system (n-C18:0, periplasm) | ATP [cytosol] + H2O [cytosol] + 1,2-dioctadecanoyl-sn-glycerol 3-phosphate [cytosol] -> ADP [cytosol] + H+ [cytosol] + 1,2-dioctadecanoyl-sn-glycerol 3-phosphate [periplasm] + Phosphate [cytosol] | several | - | k141_36_67 or k141_37_152 | -
PA181abcpp: Phosphatidate transport via ABC system (n-C18:1, periplasm) | ATP [cytosol] + H2O [cytosol] + 1,2-dioctadec-11-enoyl-sn-glycerol 3-phosphate [cytosol] -> ADP [cytosol] + H+ [cytosol] + 1,2-dioctadec-11-enoyl-sn-glycerol 3-phosphate [periplasm] + Phosphate [cytosol] | several | - | k141_36_67 or k141_37_152 | -
PE120abcpp: Phosphatidylethanolamine transport via ABC system (n-C12:0, periplasm) | ATP [cytosol] + H2O [cytosol] + Phosphatidylethanolamine (didodecanoyl, n-C12:0) [cytosol] -> ADP [cytosol] + H+ [cytosol] + Phosphatidylethanolamine (didodecanoyl, n-C12:0) [periplasm] + Phosphate [cytosol] | several | - | k141_36_67 or k141_37_152 | -
PE141abcpp: Phosphatidylethanolamine transport via ABC system (n-C14:1, periplasm) | ATP [cytosol] + H2O [cytosol] + Phosphatidylethanolamine (ditetradec-7-enoyl, n-C14:1) [cytosol] -> ADP [cytosol] + H+ [cytosol] + Phosphatidylethanolamine (ditetradec-7-enoyl, n-C14:1) [periplasm] + Phosphate [cytosol] | several | - | k141_36_67 or k141_37_152 | -
PG120abcpp: Phosphatidylglycerol transport via ABC system (n-C12:0, periplasm) | ATP [cytosol] + H2O [cytosol] + Phosphatidylglycerol (didodecanoyl, n-C12:0) [cytosol] -> ADP [cytosol] + H+ [cytosol] + Phosphatidylglycerol (didodecanoyl, n-C12:0) [periplasm] + Phosphate [cytosol] | several | - | k141_36_67 or k141_37_152 | -
PG140abcpp: Phosphatidylglycerol transport via ABC system (n-C14:0, periplasm) | ATP [cytosol] + H2O [cytosol] + Phosphatidylglycerol (ditetradecanoyl, n-C14:0) [cytosol] -> ADP [cytosol] + H+ [cytosol] + Phosphatidylglycerol (ditetradecanoyl, n-C14:0) [periplasm] + Phosphate [cytosol] | several | - | k141_36_67 or k141_37_152 | -
PG141abcpp: Phosphatidylglycerol transport via ABC system (n-C14:1, periplasm) | ATP [cytosol] + H2O [cytosol] + Phosphatidylglycerol (ditetradec-7-enoyl, n-C14:1) [cytosol] -> ADP [cytosol] + H+ [cytosol] + Phosphatidylglycerol (ditetradec-7-enoyl, n-C14:1) [periplasm] + Phosphate [cytosol] | several | - | k141_36_67 or k141_37_152 | -
PG160abcpp: Phosphatidylglycerol transport via ABC system (n-C16:0, periplasm) | ATP [cytosol] + H2O [cytosol] + Phosphatidylglycerol (dihexadecanoyl, n-C16:0) [cytosol] -> ADP [cytosol] + H+ [cytosol] + Phosphatidylglycerol (dihexadecanoyl, n-C16:0) [periplasm] + Phosphate [cytosol] | several | - | k141_36_67 or k141_37_152 | -
PG161abcpp: Phosphatidylglycerol transport via ABC system (n-C16:1, periplasm) | ATP [cytosol] + H2O [cytosol] + Phosphatidylglycerol (dihexadec-9-enoyl, n-C16:1) [cytosol] -> ADP [cytosol] + H+ [cytosol] + Phosphatidylglycerol (dihexadec-9-enoyl, n-C16:1) [periplasm] + Phosphate [cytosol] | several | - | k141_36_67 or k141_37_152 | -
PG180abcpp: Phosphatidylglycerol transport via ABC system (n-C18:0, periplasm) | ATP [cytosol] + H2O [cytosol] + Phosphatidylglycerol (dioctadecanoyl, n-C18:0) [cytosol] -> ADP [cytosol] + H+ [cytosol] + Phosphatidylglycerol (dioctadecanoyl, n-C18:0) [periplasm] + Phosphate [cytosol] | several | - | k141_36_67 or k141_37_152 | -
PG181abcpp: Phosphatidylglycerol transport via ABC system (n-C18:1, periplasm) | ATP [cytosol] + H2O [cytosol] + Phosphatidylglycerol (dioctadec-11-enoyl, n-C18:1) [cytosol] -> ADP [cytosol] + H+ [cytosol] + Phosphatidylglycerol (dioctadec-11-enoyl, n-C18:1) [periplasm] + Phosphate [cytosol] | several | - | k141_36_67 or k141_37_152 | -
PGP120abcpp: Phosphatidylglycerophosphate transport via ABC system (n-C12:0, periplasm) | ATP [cytosol] + H2O [cytosol] + Phosphatidylglycerophosphate (didodecanoyl, n-C12:0) [cytosol] -> ADP [cytosol] + H+ [cytosol] + Phosphatidylglycerophosphate (didodecanoyl, n-C12:0) [periplasm] + Phosphate [cytosol] | several | - | k141_36_67 or k141_37_152 | -
PGP140abcpp: Phosphatidylglycerophosphate transport via ABC system (n-C14:0, periplasm) | ATP [cytosol] + H2O [cytosol] + Phosphatidylglycerophosphate (ditetradecanoyl, n-C14:0) [cytosol] -> ADP [cytosol] + H+ [cytosol] + Phosphatidylglycerophosphate (ditetradecanoyl, n-C14:0) [periplasm] + Phosphate [cytosol] | several | - | k141_36_67 or k141_37_152 | -
PGP141abcpp: Phosphatidylglycerophosphate transport via ABC system (n-C14:1, periplasm) | ATP [cytosol] + H2O [cytosol] + Phosphatidylglycerophosphate (ditetradec-7-enoyl, n-C14:1) [cytosol] -> ADP [cytosol] + H+ [cytosol] + Phosphatidylglycerophosphate (ditetradec-7-enoyl, n-C14:1) [periplasm] + Phosphate [cytosol] | several | - | k141_36_67 or k141_37_152 | -
PGP160abcpp: Phosphatidylglycerophosphate transport via ABC system (n-C16:0, periplasm) | ATP [cytosol] + H2O [cytosol] + Phosphatidylglycerophosphate (dihexadecanoyl, n-C16:0) [cytosol] -> ADP [cytosol] + H+ [cytosol] + Phosphatidylglycerophosphate (dihexadecanoyl, n-C16:0) [periplasm] + Phosphate [cytosol] | several | - | k141_36_67 or k141_37_152 | -
PGP161abcpp: Phosphatidylglycerophosphate transport via ABC system (n-C16:1, periplasm) | ATP [cytosol] + H2O [cytosol] + Phosphatidylglycerophosphate (dihexadec-9-enoyl, n-C16:1) [cytosol] -> ADP [cytosol] + H+ [cytosol] + Phosphatidylglycerophosphate (dihexadec-9-enoyl, n-C16:1) [periplasm] + Phosphate [cytosol] | several | - | k141_36_67 or k141_37_152 | -
PGP180abcpp: Phosphatidylglycerophosphate transport via ABC system (n-C18:0, periplasm) | ATP [cytosol] + H2O [cytosol] + Phosphatidylglycerophosphate (dioctadecanoyl, n-C18:0) [cytosol] -> ADP [cytosol] + H+ [cytosol] + Phosphatidylglycerophosphate (dioctadecanoyl, n-C18:0) [periplasm] + Phosphate [cytosol] | several | - | k141_36_67 or k141_37_152 | -
PGP181abcpp: Phosphatidylglycerophosphate transport via ABC system (n-C18:1, periplasm) | ATP [cytosol] + H2O [cytosol] + Phosphatidylglycerophosphate (dioctadec-11-enoyl, n-C18:1) [cytosol] -> ADP [cytosol] + H+ [cytosol] + Phosphatidylglycerophosphate (dioctadec-11-enoyl, n-C18:1) [periplasm] + Phosphate [cytosol] | several | - | k141_36_67 or k141_37_152 | -
PHEt2rpp: L-phenylalanine reversible transport via proton symport (periplasm) | H+ [periplasm] + L-Phenylalanine [periplasm] -> H+ [cytosol] + L-Phenylalanine [cytosol] | several | - | k141_10_18 or k141_35_41 or k141_37_27 | -
PROabcpp: L-proline transport via ABC system (periplasm) | ATP [cytosol] + H2O [cytosol] + L-Proline [periplasm] -> ADP [cytosol] + H+ [cytosol] + Phosphate [cytosol] + L-Proline [cytosol] | several | - | k141_37_188 or k141_41_157 or (k141_37_187 and k141_37_188) or (k141_41_156 and k141_41_157) or (k141_42_32 and k141_7_2) or (k141_44_16 and k141_8_101) | -
PROt2rpp: L-proline reversible transport via proton symport (periplasm) | H+ [periplasm] + L-Proline [periplasm] -> H+ [cytosol] + L-Proline [cytosol] | several | - | k141_10_18 or k141_35_41 or k141_37_67 | -
PTRCabcpp: Putrescine transport via ABC system (periplasm) | ATP [cytosol] + H2O [cytosol] + Putrescine [periplasm] -> ADP [cytosol] + H+ [cytosol] + Phosphate [cytosol] + Putrescine [cytosol] | several | 3.6.3.31 | k141_6_26 or (k141_10_87 and k141_6_29) or (k141_6_26 and k141_6_29) or (k141_6_26 and k141_6_28 and k141_6_29) | -
PTRCt2pp: Putrescine transport in via proton symport | H+ [periplasm] + Putrescine [periplasm] -> H+ [cytosol] + Putrescine [cytosol] | several | - | k141_35_63 | -
RIBabcpp: D-ribose transport via ABC system (periplasm) | ATP [cytosol] + H2O [cytosol] + D-Ribose [periplasm] -> ADP [cytosol] + H+ [cytosol] + Phosphate [cytosol] + D-Ribose [cytosol] | several | 3.6.3.17 | k141_10_136 or k141_10_137 or k141_48_94 or (k141_10_136 and k141_37_73) or (k141_10_136 and k141_48_94) or (k141_10_137 and k141_37_147) or (k141_10_137 and k141_40_76) | -
SALCHS4abcpp: Salmochelin S4 transport via ABC system periplasm | ATP [cytosol] + H2O [cytosol] + Salmochelin-S4 [cytosol] -> ADP [cytosol] + H+ [cytosol] + Phosphate [cytosol] + Salmochelin-S4 [periplasm] | several | - | k141_37_152 or k141_39_191 | -
SO3abcpp: Sulfite transport via ABC system (periplasm) | ATP [cytosol] + H2O [cytosol] + Sulfite [periplasm] -> ADP [cytosol] + H+ [cytosol] + Phosphate [cytosol] + Sulfite [cytosol] | several | - | k141_37_47 | -
SPMDabcpp: Spermidine transport via ABC system (periplasm) | ATP [cytosol] + H2O [cytosol] + Spermidine [periplasm] -> ADP [cytosol] + H+ [cytosol] + Phosphate [cytosol] + Spermidine [cytosol] | several | 3.6.3.31 | k141_6_26 or (k141_6_26 and k141_6_29) or (k141_6_26 and k141_6_28 and k141_6_29) | -
SUCCt1pp: Succinate transport via diffusion in (periplasm) | Succinate [periplasm] <-> Succinate [cytosol] | several | - | k141_48_21 | -
SUCCt2_2pp: Succinate transport via proton symport (2 H) (periplasm) | 2 H+ [periplasm] + Succinate [periplasm] -> 2 H+ [cytosol] + Succinate [cytosol] | several | - | k141_37_240 | -
SUCptspp: Sucrose transport via PEP:Pyr  (periplasm) | Phosphoenolpyruvate [cytosol] + Sucrose [periplasm] -> Pyruvate [cytosol] + Sucrose 6-phosphate [cytosol] | several | - | k141_41_85 or (k141_43_7 and k141_43_8) or (k141_37_15 and k141_43_7 and k141_43_8) | -
THMDt2pp: Thymidine transport in via proton symport (periplasm) | H+ [periplasm] + Thymidine [periplasm] -> H+ [cytosol] + Thymidine [cytosol] | several | - | k141_46_48 | -
THMabcpp: Thiamine transport via ABC system (periplasm) | ATP [cytosol] + H2O [cytosol] + Thiamin [periplasm] -> ADP [cytosol] + H+ [cytosol] + Phosphate [cytosol] + Thiamin [cytosol] | several | - | k141_19_19 or k141_19_94 | -
THRabcpp: L-threonine transport via ABC system (periplasm) | ATP [cytosol] + H2O [cytosol] + L-Threonine [periplasm] -> ADP [cytosol] + H+ [cytosol] + Phosphate [cytosol] + L-Threonine [cytosol] | several | - | k141_19_19 or k141_44_16 or k141_46_86 | -
TREptspp: Trehalose transport via PEP:Pyr PTS (periplasm) | Phosphoenolpyruvate [cytosol] + Trehalose [periplasm] -> Pyruvate [cytosol] + Alpha,alpha'-Trehalose 6-phosphate [cytosol] | several | 2.7.1.69 | (k141_10_28 and k141_43_7) or (k141_43_7 and k141_43_8) or (k141_10_28 and k141_43_7 and k141_43_8) | -
TRPt2rpp: L-tryptophan reversible transport via proton symport (periplasm) | H+ [periplasm] + L-Tryptophan [periplasm] -> H+ [cytosol] + L-Tryptophan [cytosol] | several | - | k141_10_18 or k141_35_41 or k141_37_27 | -
TYRt2rpp: L-tyrosine reversible transport via proton symport (periplasm) | H+ [periplasm] + L-Tyrosine [periplasm] -> H+ [cytosol] + L-Tyrosine [cytosol] | several | - | k141_10_18 or k141_35_41 or k141_37_27 | -
URATEtpp: Uric acid transporter | H+ [periplasm] + Urate [periplasm] -> H+ [cytosol] + Urate [cytosol] | several | - | k141_34_27 | -
UREAtpp: Urea transport via facilitate diffusion (periplasm) | Urea [periplasm] <-> Urea [cytosol] | several | - | k141_14_8 | -
URIt2pp: Uridine transport in via proton symport (periplasm) | H+ [periplasm] + Uridine [periplasm] -> H+ [cytosol] + Uridine [cytosol] | several | - | k141_46_48 | -
XANt2pp: Xanthine transport in via proton symport (periplasm) | H+ [periplasm] + Xanthine [periplasm] -> H+ [cytosol] + Xanthine [cytosol] | several | - | k141_34_27 or k141_46_112 | -
XANtpp: Xanthine reversible transport (periplasm) | Xanthine [periplasm] <-> Xanthine [cytosol] | several | - | - | -
4HBZt3pp: 4-hydroxybenzoate transport out via antiporter | 4-Hydroxybenzoate [cytosol] + H+ [periplasm] -> 4-Hydroxybenzoate [periplasm] + H+ [cytosol] | several | - | - | -
UHBZ1t_pp: UHBZ1t LPAREN pp RPAREN | 4-Hydroxybenzoate [periplasm] + H+ [periplasm] -> 4-Hydroxybenzoate [cytosol] + H+ [cytosol] | several | - | k141_42_11 | -
ALAabcpp: L-alanine transport via ABC system (periplasm) | L-Alanine [periplasm] + ATP [cytosol] + H2O [cytosol] -> ADP [cytosol] + L-Alanine [cytosol] + H+ [cytosol] + Phosphate [cytosol] | several | - | k141_19_19 or k141_44_16 or (k141_44_16 and k141_8_101) | -
ALAtpp: L-alanine export via facilited diffusion | L-Alanine [cytosol] -> L-Alanine [periplasm] | several | - | - | -
ALAt2pp: L-alanine transport in via proton symport (periplasm) | L-Alanine [periplasm] + H+ [periplasm] -> L-Alanine [cytosol] + H+ [cytosol] | several | - | k141_10_18 or k141_1_5 or k141_35_41 | -
ARBabcpp: L-arabinose transport via ABC system (periplasm) | L-Arabinose [periplasm] + ATP [cytosol] + H2O [cytosol] -> ADP [cytosol] + L-Arabinose [cytosol] + H+ [cytosol] + Phosphate [cytosol] | several | 3.6.3.17 | k141_10_137 | -
ARBt3ipp: L-arabinose transport via proton antiport (periplasm) | L-Arabinose [cytosol] + H+ [periplasm] -> L-Arabinose [periplasm] + H+ [cytosol] | several | - | k141_35_49 | -
CD2t4pp: Cadmium (Cd+2) transport out via proton antiport (periplasm) | Cadmium [cytosol] + H+ [periplasm] + Potassium [periplasm] -> Cadmium [periplasm] + H+ [cytosol] + Potassium [cytosol] | several | - | k141_14_19 | -
NH4t4pp: Ammonium transport out via K+ antiport (periplasm) | Potassium [cytosol] + Ammonium [periplasm] -> Potassium [periplasm] + Ammonium [cytosol] | several | - | k141_37_24 | -
COBALTt4pp: Cobalt transport out via proton antiporter (periplasm) | Co2+ [cytosol] + H+ [periplasm] + Potassium [periplasm] -> Co2+ [periplasm] + H+ [cytosol] + Potassium [cytosol] | several | - | k141_14_19 | -
FE2t4pp: Iron(II) transport out via antiport (periplasm) | Fe2+ [cytosol] + H+ [periplasm] + Potassium [periplasm] -> Fe2+ [periplasm] + H+ [cytosol] + Potassium [cytosol] | several | - | k141_14_19 | -
FE2Gabcpp: Iron (II) transport via ABC system (GTP) (periplasm) | Fe2+ [periplasm] + GTP [cytosol] + H2O [cytosol] -> Fe2+ [cytosol] + GDP [cytosol] + H+ [cytosol] + Phosphate [cytosol] | several | - | k141_37_191 | -
HKtpp: H+/K+ gastric/non-gastric P-ATPase and ABC ATPase (periplasm) | ATP [cytosol] + H2O [cytosol] + Potassium [periplasm] -> ADP [cytosol] + H+ [periplasm] + Potassium [cytosol] + Phosphate [cytosol] | several | 3.6.3.10, 3.6.3.12 | k141_39_39 and k141_39_40 and k141_39_41 | -
NI2t4pp: Nickel transport out via antiport (periplasm) | H+ [periplasm] + Potassium [periplasm] + Nickel [cytosol] -> H+ [cytosol] + Potassium [cytosol] + Nickel [periplasm] | several | - | k141_14_19 | -
ZN2t4pp: Zinc transport out via antiport (periplasm) | H+ [periplasm] + Potassium [periplasm] + Zinc [cytosol] -> H+ [cytosol] + Potassium [cytosol] + Zinc [periplasm] | several | - | k141_14_19 | -
CHLabcpp: Choline transport via ABC system (periplasm) | ATP [cytosol] + Choline [periplasm] + H2O [cytosol] -> ADP [cytosol] + Choline [cytosol] + H+ [cytosol] + Phosphate [cytosol] | several | - | k141_41_157 or (k141_37_187 and k141_37_188) or (k141_41_156 and k141_41_157) | -
CHLt3pp: Choline transport via proton antiport (periplasm) | Choline [cytosol] + H+ [periplasm] -> Choline [periplasm] + H+ [cytosol] | several | - | k141_37_11 | -
CITt3pp: Citrate transport out via proton antiport (periplasm) | Citrate [cytosol] + H+ [periplasm] -> Citrate [periplasm] + H+ [cytosol] | several | - | - | -
CITt4pp: Citrate transport via sodium symport periplasm | Citrate [periplasm] + 2 Sodium [periplasm] -> Citrate [cytosol] + 2 Sodium [cytosol] | several | - | k141_8_80 | -
CRO4abcpp: Chromate transport via ABC system (periplasm) | ATP [cytosol] + Chromate [periplasm] + H2O [cytosol] -> ADP [cytosol] + Chromate [cytosol] + H+ [cytosol] + Phosphate [cytosol] | several | - | k141_37_47 | -
CRO4t3pp: Chromate transport out via proton antiport (cytoplasm to periplasm) | Chromate [cytosol] + H+ [periplasm] -> Chromate [periplasm] + H+ [cytosol] | several | - | - | -
CYSabc2pp: L-cysteine export via ABC system (cytoplasm to periplasm) | ATP [cytosol] + L-Cysteine [cytosol] + H2O [cytosol] -> ADP [cytosol] + L-Cysteine [periplasm] + H+ [cytosol] + Phosphate [cytosol] | several | 3.6.3.21 | k141_39_191 or (k141_37_152 and k141_45_69) or (k141_37_270 and k141_45_69) or (k141_37_270 and k141_45_70) | -
CYSabcpp: L-cysteine uptake via ABC system (periplasm) | ATP [cytosol] + L-Cysteine [periplasm] + H2O [cytosol] -> ADP [cytosol] + L-Cysteine [cytosol] + H+ [cytosol] + Phosphate [cytosol] | several | 3.6.3.21 | (k141_10_16 and k141_36_30 and k141_42_31) or (k141_36_30 and k141_42_31 and k141_42_32) | -
FORt2pp: Formate transport via proton symport (uptake only, periplasm) | Formate [periplasm] + H+ [periplasm] -> Formate [cytosol] + H+ [cytosol] | several | - | k141_37_61 | -
FORtppi: Formate transport via diffusion (cytoplasm to periplasm) | Formate [cytosol] -> Formate [periplasm] | several | - | k141_37_61 | -
GLYBabcpp: Glycine betaine transport via ABC system (periplasm) | ATP [cytosol] + Glycine betaine [periplasm] + H2O [cytosol] -> ADP [cytosol] + Glycine betaine [cytosol] + H+ [cytosol] + Phosphate [cytosol] | several | - | k141_41_157 or (k141_37_187 and k141_37_188) or (k141_41_156 and k141_41_157) | -
GLYBt3pp: Glycine betaine transport via proton antiport (periplasm) | Glycine betaine [cytosol] + H+ [periplasm] -> Glycine betaine [periplasm] + H+ [cytosol] | several | - | k141_37_11 | -
GLYBt2pp: Glycine betaine transport via proton symport (periplasm) | Glycine betaine [periplasm] + H+ [periplasm] -> Glycine betaine [cytosol] + H+ [cytosol] | several | - | k141_37_67 | -
GLYt2pp: Glycine transport in via proton symport (periplasm) | Glycine [periplasm] + H+ [periplasm] -> Glycine [cytosol] + H+ [cytosol] | several | - | k141_10_18 or k141_35_41 | -
GLYtpp: Glycine transport via facillitated diffusion | Glycine [cytosol] <-> Glycine [periplasm] | several | - | k141_14_8 | -
GTHRDabc2pp: Glutathione export via ABC system (cytoplasm to periplasm) | ATP [cytosol] + Reduced glutathione [cytosol] + H2O [cytosol] -> ADP [cytosol] + Reduced glutathione [periplasm] + H+ [cytosol] + Phosphate [cytosol] | several | - | k141_39_190 or k141_39_191 or (k141_37_152 and k141_45_69) or (k141_37_270 and k141_45_69) or (k141_37_270 and k141_45_70) | -
GTHRDabcpp: Reduced glutathione via ABC system (periplasm) | ATP [cytosol] + Reduced glutathione [periplasm] + H2O [cytosol] -> ADP [cytosol] + Reduced glutathione [cytosol] + H+ [cytosol] + Phosphate [cytosol] | several | - | (k141_10_69 and k141_36_40) or (k141_36_38 and k141_36_39 and k141_36_40) or (k141_10_69 and k141_36_36 and k141_36_39 and k141_36_40) or (k141_10_69 and k141_36_36 and k141_36_39 and k141_36_41) | -
ILEabcpp: L-isoleucine transport via ABC system (periplasm) | ATP [cytosol] + H2O [cytosol] + L-Isoleucine [periplasm] -> ADP [cytosol] + H+ [cytosol] + L-Isoleucine [cytosol] + Phosphate [cytosol] | several | - | k141_19_19 or k141_44_16 or k141_46_86 or k141_8_101 or (k141_42_32 and k141_7_2) | -
ILEt3pp: L-isoleucine transport out via proton antiport (periplasm) | H+ [periplasm] + L-Isoleucine [cytosol] -> H+ [cytosol] + L-Isoleucine [periplasm] | several | - | k141_36_54 | -
ILEt2rpp: L-isoleucine reversible transport via proton symport (periplasm) | H+ [periplasm] + L-Isoleucine [periplasm] -> H+ [cytosol] + L-Isoleucine [cytosol] | several | - | k141_10_19 | -
LEUabcpp: L-leucine transport via ABC system (periplasm) | ATP [cytosol] + H2O [cytosol] + L-Leucine [periplasm] -> ADP [cytosol] + H+ [cytosol] + L-Leucine [cytosol] + Phosphate [cytosol] | several | - | k141_19_19 or k141_44_16 or k141_46_86 or k141_8_101 or (k141_42_32 and k141_7_2) or (k141_44_16 and k141_8_101) | -
LEUt3pp: L-leucine transport out via proton antiport (periplasm) | H+ [periplasm] + L-Leucine [cytosol] -> H+ [cytosol] + L-Leucine [periplasm] | several | - | k141_36_54 | -
LEUt2rpp: L-leucine reversible transport via proton symport (periplasm) | H+ [periplasm] + L-Leucine [periplasm] -> H+ [cytosol] + L-Leucine [cytosol] | several | - | k141_10_19 | -
MELIBt2pp: Melibiose transport in via symport (periplasm) | H+ [periplasm] + Melibiose [periplasm] -> H+ [cytosol] + Melibiose [cytosol] | several | - | k141_16_65 or k141_35_33 | -
MELIBt3ipp: Melibiose transport in via antiport (periplasm) | H+ [periplasm] + Melibiose [cytosol] -> H+ [cytosol] + Melibiose [periplasm] | several | - | k141_35_49 | -
METabcpp: L-methionine transport via ABC system (periplasm) | ATP [cytosol] + H2O [cytosol] + L-Methionine [periplasm] -> ADP [cytosol] + H+ [cytosol] + L-Methionine [cytosol] + Phosphate [cytosol] | several | - | (k141_37_106 and k141_46_40) or (k141_42_32 and k141_7_2) or (k141_37_104 and k141_37_106 and k141_37_32) or (k141_37_104 and k141_37_106 and k141_46_40) or (k141_37_106 and k141_37_31 and k141_37_32) or (k141_37_106 and k141_37_31 and k141_46_40) | -
METt3pp: L-methionine tranport out via proton antiport (periplasm) | H+ [periplasm] + L-Methionine [cytosol] -> H+ [cytosol] + L-Methionine [periplasm] | several | - | k141_36_54 | -
URAt2pp: Uracil transport in via proton symport (periplasm) | H+ [periplasm] + Uracil [periplasm] -> H+ [cytosol] + Uracil [cytosol] | several | - | k141_34_27 or k141_46_112 | -
URAtpp: Uracil export via facillitated diffusion (periplasm) | Uracil [cytosol] -> Uracil [periplasm] | several | - | - | -
VALabcpp: L-valine transport via ABC system (periplasm) | ATP [cytosol] + H2O [cytosol] + L-Valine [periplasm] -> ADP [cytosol] + H+ [cytosol] + Phosphate [cytosol] + L-Valine [cytosol] | several | - | k141_19_19 or k141_44_16 or k141_46_86 or k141_8_101 or (k141_42_32 and k141_7_2) | -
VALt3pp: L-valine transport out via proton antiport (periplasm) | H+ [periplasm] + L-Valine [cytosol] -> H+ [cytosol] + L-Valine [periplasm] | several | - | k141_36_54 | -
VALt2rpp: L-valine reversible transport via proton symport (periplasm) | H+ [periplasm] + L-Valine [periplasm] -> H+ [cytosol] + L-Valine [cytosol] | several | - | k141_10_19 | -